One subsystem of C_acetobutylicum (DriesClose/Validation-PaRMMoSaHN), a genome-scale metabolic model of an organism or community that the file does not name: 10 reactions and 24 genes.

reaction | equation | compartment | EC | gene rule | PMID
ATP phosphohydrolase (protein-secreting) | H2O + ATP → Phosphate + H+ + ADP | cytosol | 7.1.2.2, 3.6.3.14 | ((BCPNCO_11080 or BCPNCO_14665) and BCPNCO_14675) or BCPNCO_00620 or BCPNCO_04655 or BCPNCO_08355 or BCPNCO_08820 or BCPNCO_10250 or BCPNCO_11895 or BCPNCO_12245 or BCPNCO_12250 or BCPNCO_14115 or BCPNCO_14120 or BCPNCO_14570 or BCPNCO_16550 or BCPNCO_16770 or BCPNCO_16775 or BCPNCO_17445 or BCPNCO_17450 or BCPNCO_18495 or BCPNCO_19485 | -
alpha-amylase | Starch ⇌ Dextrin | cytosol | 3.2.1.1 | BCPNCO_19965 | -
Pullulanase (exo, acting on n27-Starch with 3 alpha1-4 bonds) | 3 H2O + starch (n=27, 3xalpha1-6, 23xalpha1-4)-e0 → 2 Amylotriose + Maltotridecaose-e0 + Maltooctaose-e0 | extracellular space | 3.2.1.41, 3.2.1.69 | BCPNCO_13745 | -
ATP phosphohydrolase (disaccharide-importing) | H2O [cytosol] + ATP [cytosol] + Amylotriose [extracellular space] → Phosphate [cytosol] + H+ [cytosol] + ADP [cytosol] + Amylotriose [cytosol] | several | 3.6.3.18, 7.5.2.2 | BCPNCO_04455 or BCPNCO_16550 | -
alpha or beta glcosidase (acting on maltooctaose) | 3 H2O + Maltooctaose-e0 → 4 Maltose | extracellular space | 3.2.1.1 | BCPNCO_19965 | -
Maltose-ABC transport | H2O [cytosol] + ATP [cytosol] + Maltose [extracellular space] → Phosphate [cytosol] + H+ [cytosol] + Maltose [cytosol] + ADP [cytosol] | several | 3.6.3.18, 3.6.3.19, 3.A.1.1.- | BCPNCO_04455 or BCPNCO_16550 | -
alpha or beta glcosidase (acting on maltotridecaose) | Maltotridecaose-e0 + 6 H2O → D-Glucose + 6 Maltose | extracellular space | 3.2.1.1 | BCPNCO_19965 | -
Pullulanase (exo, acting on n19-Starch with 3 alpha1-4 bonds) | 3 H2O + starch (n=19, 3xalpha1-6, 15xalpha1-4)-e0 → 2 D-Glucose + Maltohexaose-e0 + Maltoundecaose-e0 | extracellular space | 3.2.1.41, 3.2.1.69 | BCPNCO_13745 | -
alpha or beta glcosidase (acting on maltoundecaose) | 5 H2O + Maltoundecaose-e0 → D-Glucose + 5 Maltose | extracellular space | 3.2.1.1 | BCPNCO_19965 | -
alpha or beta glcosidase (acting on maltohexose) | 2 H2O + Maltohexaose-e0 → 3 Maltose | extracellular space | 3.2.1.1 | BCPNCO_19965 | -

Genes: BCPNCO_11080, BCPNCO_14665, BCPNCO_14675, BCPNCO_00620, BCPNCO_04655, BCPNCO_08355, BCPNCO_08820, BCPNCO_10250, BCPNCO_11895, BCPNCO_12245, BCPNCO_12250, BCPNCO_14115, BCPNCO_14120, BCPNCO_14570, BCPNCO_16550, BCPNCO_16770, BCPNCO_16775, BCPNCO_17445, BCPNCO_17450, BCPNCO_18495, BCPNCO_19485, BCPNCO_04455, BCPNCO_19965, BCPNCO_13745

Subsystem: EXC-STARCH-N27